One subsystem of Generated by homology with MetaCyc database (JunGeng/Microbiota-D3), a genome-scale metabolic model of Parasutterella excrementihominis YIT 11859: 8 reactions and 9 genes.

1. 2,3-bisphosphoglycerate-dependent phosphoglycerate mutase, EC 5.4.2.11
   2-phospho-D-glycerate <=> 3-phospho-D-glycerate  (system)
   Genes: gpmA [WP_008810259.1] or WP_050789293.1

2. phosphoglycerate kinase;3-phosphoglycerate kinase, EC 2.7.2.3
   ATP + 3-phospho-D-glycerate <=> ADP + 3-phospho-D-glyceroyl-phosphate  (system)
   Genes: HMPREF9439_RS03105 [WP_008810668.1]

3. glyceraldehyde-3-phosphate dehydrogenase;NAD-dependent glyceraldehyde-3-phosphate dehydrogenase;NAD+-dependent glyceraldehyde-3-phosphate dehydrogenase;glyceraldehyde 3-phosphate dehydrogenase, EC 1.2.1.12
   D-glyceraldehyde 3-phosphate + NAD+ + phosphate <=> 3-phospho-D-glyceroyl-phosphate + NADH + H+  (system)
   Genes: gap [WP_008810667.1]

4. fructose-1,6-bisphosphatase;fructose 1,6-bisphosphatase;fructose-1,6-biphosphate phosphatase, EC 3.1.3.11
   beta-D-fructose 1,6-bisphosphate + H2O => beta-D-fructofuranose 6-phosphate + phosphate  (system)
   Genes: HMPREF9439_RS02965 [WP_008863663.1]

5. phosphohexose isomerase;phosphoglucose isomerase;glucose-6-phosphate isomerase;Glucose-6-phosphate isomerase;glucose 6-phosphate isomerase, EC 5.3.1.9
   D-glucose-6-phosphate <=> beta-D-fructofuranose 6-phosphate  (system)
   Genes: pgi [WP_008811436.1]

6. enolase;phosphoglycerate enolase;phosphopyruvate hydratase, EC 4.2.1.11
   2-phospho-D-glycerate <=> phosphoenolpyruvate + H2O  (system)
   Genes: eno [WP_008811773.1]

7. triose phosphate isomerase;D-glyceraldehyde-3-phosphate aldose-ketose-isomerase;triosephosphate isomerase;triose-phosphate isomerase, EC 5.3.1.1
   D-glyceraldehyde 3-phosphate <=> glycerone phosphate  (system)
   Genes: tpiA [WP_008864725.1]

8. malate dehydrogenase;malate dehydrogenase (NAD-linked);malate dehydrogenase (NAD), EC 1.1.1.37
   (S)-malate + NAD+ <=> NADH + oxaloacetate + H+  (system)
   Genes: HMPREF9439_RS05895 [WP_008864143.1]

Subsystem: gluconeogenesis III